Methionine and cysteine metabolism in Streptococcus agalactiae GB00891
Subsystem of AGORA2 Streptococcus agalactiae GB00891, a genome-scale metabolic model of Streptococcus agalactiae GB00891, version 2.01. It holds 22 reactions and 28 genes.

reaction | equation | compartment | EC | gene rule | PMID
homoserine O-trans-acetylase | Acetyl-CoA + L-homoserine ⇌ O-Acetyl-L-homoserine + Coenzyme A | cytosol | 2.3.1.31 | - | -
O-Acetyl-L-homoserine acetate-lyase | O-Acetyl-L-homoserine + Reduced thioredoxin + thiosulfate(2-) ⇌ Acetate + proton + L-homocysteine + Sulfite + Oxidized thioredoxin | cytosol | 2.5.1.49 | - | -
Adenosylhomocysteinase | S-Adenosyl-L-homocysteine + Water ⇌ Adenosine + L-homocysteine | cytosol | 3.3.1.1 | WP_000128170.1 or SAG0347_RS116255 or WP_000158744.1 | -
Cystathionine Beta-Synthase | L-homocysteine + L-serine → L-cystathionine + Water | cytosol | 4.2.1.22 | 1154938.3.1978_5.peg or 1154938.3.1979_5.peg | -
cystathionine b-lyase | L-cystathionine + Water → L-homocysteine + Ammonium + Pyruvate | cytosol | 4.4.1.8 | 1154938.3.430_18.peg | -
homocysteine S-methyltransferase | S-Adenosyl-L-methionine + L-homocysteine → S-Adenosyl-L-homocysteine + proton + L-methionine | cytosol | 2.1.1.10 | 1154938.3.1124.peg | -
Methyltransferase | 5 Methyltetrahydropteroyltri L glutamate + S-Adenosyl-L-homocysteine + proton ⇌ S-Adenosyl-L-methionine + Tetrahydropteroyltri L glutamate | cytosol | 2.1.1.- | SAG0347_RS119860 | -
S-adenosylhomocysteine nucleosidase reversible | S-Adenosyl-L-homocysteine + Water ⇌ Adenine + S-Ribosyl-L-homocysteine | cytosol | 3.2.2.9 | SAG0347_RS117100 and SAG0347_RS117100 | -
S-ribosylhomocysteine cleavage enzyme | S-Ribosyl-L-homocysteine → 4,5-dihydroxy-2,3-pentanedione + L-homocysteine | cytosol | 4.4.1.21 | WP_000159882.1 or SAG0347_RS111060 | -
Homocysteine Methyltransferase | L-homocysteine + S-Methyl-L-methionine → proton + 2 L-methionine | cytosol | 2.1.1.10 | SAG0347_RS115025 or WP_000532340.1 | -
Methionine Adenosyltransferase | ATP + Water + L-methionine → S-Adenosyl-L-methionine + hydrogenphosphate + Diphosphate | cytosol | 2.5.1.6 | SAG0347_RS114405 | -
L-methionine-S-oxide reductase, reversible | L-Methionine Sulfoxide + Reduced thioredoxin ⇌ Water + L-methionine + Oxidized thioredoxin | cytosol | 1.8.4.13, 1.8.4.14 | SAG0347_RS111735 | -
5-MethyltetrahydrofolateL-homocysteine S-methyltransferase | 5-Methyltetrahydrofolate + L-homocysteine ⇌ proton + L-methionine + 5,6,7,8-Tetrahydrofolate | cytosol | 2.1.1.13 | - | -
5 methyltetrahydropteroyltriglutamate homocysteine S methyltransferase | 5 Methyltetrahydropteroyltri L glutamate + L-homocysteine → L-methionine + Tetrahydropteroyltri L glutamate | cytosol | 2.1.1.14 | 1154938.3.108_18.peg | -
3-sulfolactate bisulfite-lyase | 3-Sulfolactate ⇌ proton + Pyruvate + Sulfite | cytosol | - | SAG0347_RS111605 or WP_001116201.1 | -
3-Mercaptopyruvate:Cyanide Sulfurtransferase | 3-mercaptopyruvate + Sulfite → Pyruvate + thiosulfate(2-) | cytosol | 2.8.1.2 | SAG0347_RS118060 or WP_000009965.1 | -
3-Mercaptolactate:NAD+ Oxidoreductase | 3-Mercaptolactate + Nicotinamide adenine dinucleotide ⇌ proton + 3-mercaptopyruvate + Nicotinamide adenine dinucleotide - reduced | cytosol | 1.1.1.27 | SAG0347_RS112865 or WP_000197055.1 or SAG0347_RS113225 or QOR44_RS04470 | -
3-Mercaptopyruvate Sulfurtransferase | hydrogen cyanide + 3-mercaptopyruvate → proton + Pyruvate + thiocyanate | cytosol | 2.8.1.2 | SAG0347_RS118060 or WP_000009965.1 | -
Serine acetyltransferase (EC 2.3.1.30) | Acetyl-CoA + L-serine → O-Acetyl-L-serine + Coenzyme A | cytosol | 2.3.1.30 | 1154938.3.256_1.peg | -
cysteine synthase | O-Acetyl-L-serine + Hydrogen sulfide → Acetate + L-cysteine + proton | cytosol | 2.5.1.47 | 1154938.3.1978_5.peg or 1154938.3.1979_5.peg | -
Cysteine Desulfhydrase | L-cysteine + Water → Hydrogen sulfide + Ammonium + Pyruvate | cytosol | 4.4.1.1 | SAG0347_RS118390 | -
L-Serine Ammonia-Lyase Ec:4.3.1.17 | L-serine → Ammonium + Pyruvate | cytosol | 4.3.1.17 | SAG0347_RS117375 and SAG0347_RS117370 | -